Phenylalanine metabolism in Lactiplantibacillus plantarum
Subsystem of Lactobacillus plantarum strain B21 (Tjmoutinho/Lactobacillus), a genome-scale metabolic model of Lactiplantibacillus plantarum. It holds 3 reactions and 4 genes.
The model file names no subsystems; reactions are grouped by the subsystem or pathway that their identifiers have in BiGG, VMH, KEGG or MetaCyc, so a group may be only a fragment of its pathway.

- H2O + H+ + 2-Phenylacetamide ⇌ NH3 + PACT in the cytosol. 2-phenylacetamide amidohydrolase (EC 3.5.1.4), encoded by 1590_._144_._peg_._403.
- NAD + CoA + Acetaldehyde ⇌ NADH + Acetyl-CoA + H+ in the cytosol. acetaldehyde:NAD+ oxidoreductase (CoA-acetylating) (EC 1.2.1.10), encoded by 1590_._144_._peg_._299 or 1590_._144_._peg_._3158.
- 2-Oxoglutarate + L-Phenylalanine ⇌ L-Glutamate + Phenylpyruvate in the cytosol. L-Phenylalanine:2-oxoglutarate aminotransferase (EC 2.6.1.1, 2.6.1.5, 2.6.1.57), encoded by 1590_._144_._peg_._2236.

Genes: 1590_._144_._peg_._403, 1590_._144_._peg_._299, 1590_._144_._peg_._3158, 1590_._144_._peg_._2236